The Consensus Genome-Scale Metabolic Model of Yeast (hongzhonglu/digital_cell_course): genome-scale metabolic model of Saccharomyces cerevisiae S288C
File BY4741_Stressed_1784042160_C50_BY87.xml in the GitHub repository hongzhonglu/digital_cell_course.

The model has 2271 reactions, 2112 metabolites and 640 genes. Metabolites by compartment: cytoplasm 687, extracellular 276, mitochondrion 226, endoplasmic reticulum membrane 217, lipid particle 137, mitochondrial membrane 113, endoplasmic reticulum 85, nucleus 69, cell envelope 68, vacuolar membrane 61, Golgi 55, Golgi membrane 46, peroxisome 39, vacuole 33.

Subsystems (reactions, genes):
- Exchange reaction: 273, 0
- SLIME reaction: 188, 0
- Transport [c, e]: 174, 67
- Transport [c, m]: 97, 17
- Sphingoglycolipid metabolism: 80, 1
- Transport [erm, lp]: 78, 0
- Transport [c, erm]: 72, 3
- Glycerolipid metabolism: 70, 22
- Sphingolipid metabolism: 64, 5
- Glycerophospholipid metabolism: 61, 12
- Purine metabolism: 54, 33
- Transport [c, n]: 49, 0
- Inositol phosphate metabolism: 48, 12
- Pyrimidine metabolism: 44, 21
- Transport [ce, erm]: 44, 0
- Transport [er, g]: 40, 0
- Transport [erm, vm]: 40, 0
- Transport [c, lp]: 34, 0
- Transport [erm, mm]: 30, 0
- Transport [c, ce]: 29, 2
- Transport [c, v]: 28, 4
- Terpenoid backbone biosynthesis: 27, 10
- Transport [c, er]: 27, 3
- Transport [c, p]: 26, 0
- Transport [erm, gm]: 24, 0
- Glycine, serine and threonine metabolism: 22, 20
- tRNA metabolism: 21, 23
- Glycolysis / gluconeogenesis: 20, 38
- Cysteine and methionine metabolism: 19, 22
- Phenylalanine, tyrosine and tryptophan biosynthesis: 19, 14
- Steroid biosynthesis: 18, 14
- Valine, leucine and isoleucine metabolism: 17, 10
- Arginine and proline metabolism: 17, 12
- Citrate cycle (TCA cycle): 17, 24
- Transport [c, mm]: 14, 0
- Tryptophan metabolism: 13, 12
- Alanine, aspartate and glutamate metabolism: 13, 15
- Pentose phosphate pathway: 13, 19
- Transport [c, vm]: 13, 0
- Fatty acid ester pathway: 13, 18
- Starch and sucrose metabolism: 12, 21
- Riboflavin metabolism: 12, 13
- Transport [c, g]: 12, 1
- Dipeptidases: 12, 3
- Sulfur metabolism: 11, 9
- Oxidative phosphorylation: 11, 54
- Histidine metabolism: 10, 7
- Porphyrin and chlorophyll metabolism: 10, 12
- Biosynthesis of unsaturated fatty acids: 10, 2
- Pantothenate and coa biosynthesis: 9, 10
- Folate biosynthesis: 9, 7
- Tyrosine metabolism: 9, 5
- Growth: 9, 0
- Lysine metabolism: 8, 13
- Complex alcohol metabolism: 8, 10
- Nicotinate and nicotinamide metabolism: 8, 10
- Arginine biosynthesis: 8, 7
- Alternate carbon metabolism: 8, 5
- Thiamine metabolism: 8, 5
- Transport [erm, n]: 8, 0
- Transport [vm, gm]: 8, 0
- Transport [vm, ce]: 8, 0
- Pyruvate metabolism: 7, 11
- Butanoate metabolism: 6, 5
- Fatty acid biosynthesis: 6, 8
- Glyoxylate and dicarboxylate metabolism: 6, 2
- Fructose and mannose metabolism: 6, 7
- Amino sugar and nucleotide sugar metabolism: 6, 6
- Arachidonic acid metabolism: 6, 1
- Transport [c, gm]: 6, 0
- One carbon pool by folate: 5, 4
- Phenylalanine metabolism: 5, 8
- Pentose and glucuronate interconversions: 5, 1
- Glutathione metabolism: 5, 12
- Galactose metabolism: 5, 2
- Transport [p, m]: 5, 0
- Ubiquinone and other terpenoid-quinone biosynthesis: 4, 1
- Beta-alanine metabolism: 4, 3
- Transport [erm, er]: 4, 0
- C5-branched dibasic acid metabolism: 3, 2
- Nitrogen metabolism: 3, 0
- Transport [m, mm]: 3, 0
- N-glycan biosynthesis: 2, 6
- Cellular response to anaerobic conditions: 2, 1
- Taurine and hypotaurine metabolism: 2, 0
- Biotin metabolism: 1, 0
- Fatty acid degradation: 1, 1
- Glycosylphosphatidylinositol (gpi)-anchor biosynthesis: 1, 1
- Propanoate metabolism: 1, 0
- Vitamin b6 metabolism: 1, 0
- Other: 1, 1
- Superoxide metabolism: 1, 1

Biomass reaction biomass pseudoreaction: 55.3 ATP + 55.3 H2O + lipid + protein + carbohydrate + RNA + DNA + cofactor + ion => 55.3 ADP + biomass + 55.3 H+ + 55.3 phosphate